Pathway: Lysine degradation - Yersinia pestis Shasta
KEGG pathway ypv00310
Organism: Yersinia pestis Shasta (Prokaryotes > Bacteria > Enterobacteria > Yersinia)
Derived from the reference map by orthology, which does not show that the pathway is active here.
Class: Metabolism > Amino acid metabolism

## Reactions
* 5-Oxopentanoate <=> Glutarate. 5-Oxopentanoate + NAD+ + H2O <=> Glutarate + NADH + H+ (R02401, EC 1.2.1.20). Catalysed by succinate-semialdehyde dehydrogenase / glutarate-semialdehyde dehydrogenase: gabD (BZ15_2264), BZ15_4131.
* Crotonoyl-CoA => (S)-3-Hydroxybutanoyl-CoA. (S)-3-Hydroxybutanoyl-CoA <=> Crotonoyl-CoA + H2O (R03026, EC 4.2.1.17). Catalysed by 3-hydroxyacyl-CoA dehydrogenase / enoyl-CoA hydratase / 3-hydroxybutyryl-CoA epimerase: fadJ (BZ15_778); 3-hydroxyacyl-CoA dehydrogenase / enoyl-CoA hydratase / 3-hydroxybutyryl-CoA epimerase / enoyl-CoA isomerase: fadB (BZ15_3950).
* (S)-3-Hydroxybutanoyl-CoA <=> Acetoacetyl-CoA. (S)-3-Hydroxybutanoyl-CoA + NAD+ <=> Acetoacetyl-CoA + NADH + H+ (R01975, EC 1.1.1.35). Catalysed by 3-hydroxyacyl-CoA dehydrogenase / enoyl-CoA hydratase / 3-hydroxybutyryl-CoA epimerase: fadJ; 3-hydroxyacyl-CoA dehydrogenase / enoyl-CoA hydratase / 3-hydroxybutyryl-CoA epimerase / enoyl-CoA isomerase: fadB.
* L-Lysine <=> D-Lysine (R00460, EC 5.1.1.10). Catalysed by amino-acid racemase: BZ15_767; amino-acid racemase: alr (BZ15_1865).
* 2-Oxoadipate => (R)-2-Hydroxyglutarate. 2-Oxoadipate + Oxygen <=> (R)-2-Hydroxyglutarate + CO2 (R13011, EC 1.13.11.93). Catalysed by 2-oxoadipate dioxygenase/decarboxylase: BZ15_2155.
* (R)-2-Hydroxyglutarate <=> 2-Oxoglutarate (R13036, EC 1.1.-.-). Catalysed by (R)-2-hydroxyglutarate dehydrogenase: BZ15_1118.
* [Dihydrolipoyllysine-residue succinyltransferase] S-glutaryldihydrolipoyllysine => Glutaryl-CoA. Glutaryl-CoA + Enzyme N6-(dihydrolipoyl)lysine <=> CoA + [Dihydrolipoyllysine-residue succinyltransferase] S-glutaryldihydrolipoyllysine (R02571, EC 2.3.1.61). Catalysed by 2-oxoglutarate dehydrogenase E2 component (dihydrolipoamide succinyltransferase): sucB (BZ15_2449).
* Enzyme N6-(dihydrolipoyl)lysine => Enzyme N6-(lipoyl)lysine. Enzyme N6-(dihydrolipoyl)lysine + NAD+ <=> Enzyme N6-(lipoyl)lysine + NADH + H+ (R07618, EC 1.8.1.4). Catalysed by dihydrolipoyl dehydrogenase: lpdA (BZ15_105), BZ15_3788.
